Microbial metabolism in diverse environments - Temnothorax nylanderi
KEGG pathway tny01120
Organism: Temnothorax nylanderi (Eukaryotes > Animals > Insects > Hymenoptera)
Genes are placed on KEGG's reference pathway by orthology. The organism may not use every step.
Only part of this genome's gene assignments is listed here.
Class: Pathway map

[Pentose phosphate pathway, oxidative phase, glucose-6P => ribulose-5P (module M00006, partly present)]
(1) beta-D-Glucose 6-phosphate <=> D-Glucono-1,5-lactone 6-phosphate. beta-D-Glucose 6-phosphate + NADP+ <=> D-Glucono-1,5-lactone 6-phosphate + NADPH + H+ (R02736, EC 1.1.1.363, 1.1.1.49). Catalysed by glucose-6-phosphate 1-dehydrogenase: Zw (139776984). Alternatively: beta-D-Glucose 6-phosphate + NAD+ <=> D-Glucono-1,5-lactone 6-phosphate + NADH + H+ (R10907, EC 1.1.1.363). Catalysed by glucose-6-phosphate 1-dehydrogenase: Zw.
(2) D-Glucono-1,5-lactone 6-phosphate <=> 6-Phospho-D-gluconate. Reaction R02035.
(3) 6-Phospho-D-gluconate <=> D-Ribulose 5-phosphate. 6-Phospho-D-gluconate + NADP+ <=> D-Ribulose 5-phosphate + CO2 + NADPH + H+ (R01528, EC 1.1.1.44). Catalysed by 6-phosphogluconate dehydrogenase: Pgd (139780250). Alternatively: 6-Phospho-D-gluconate + NAD+ <=> D-Ribulose 5-phosphate + CO2 + NADH + H+ (R10221, EC 1.1.1.343). Catalysed by 6-phosphogluconate dehydrogenase: Pgd.

[Further reactions]
  Acetyl-CoA <=> Malonyl-CoA. ATP + Acetyl-CoA + HCO3- <=> ADP + Orthophosphate + Malonyl-CoA (R00742, EC 6.4.1.2). Catalysed by acetyl-CoA carboxylase / biotin carboxylase 1: Acc (139768614).
  Fumarate <=> (S)-Malate. (S)-Malate <=> Fumarate + H2O (R01082, EC 4.2.1.2). Catalysed by fumarate hydratase, class II: 139772102.
  Pyruvate <=> Oxaloacetate. ATP + Pyruvate + HCO3- <=> ADP + Orthophosphate + Oxaloacetate (R00344, EC 6.4.1.1). Catalysed by pyruvate carboxylase: Pcb (139773477).
  Oxaloacetate <=> (S)-Malate. (S)-Malate + NAD+ <=> Oxaloacetate + NADH + H+ (R00342, EC 1.1.1.37). Catalysed by malate dehydrogenase: Mdh2 (139778876).
  Citrate <=> Acetyl-CoA. ATP + Citrate + CoA <=> ADP + Orthophosphate + Acetyl-CoA + Oxaloacetate (R00352, EC 2.3.3.8). Catalysed by ATP citrate (pro-S)-lyase: Atpcl (139782039).
  2-Oxoglutarate <=> L-Glutamate. L-Glutamate + NADP+ + H2O <=> 2-Oxoglutarate + Ammonia + NADPH + H+ (R00248, EC 1.4.1.3). Catalysed by glutamate dehydrogenase (NAD(P)+): Gdh (139775614).
  3-Phospho-D-glycerate <=> 3-Phospho-D-glyceroyl phosphate. ATP + 3-Phospho-D-glycerate <=> ADP + 3-Phospho-D-glyceroyl phosphate (R01512, EC 2.7.2.3). Catalysed by phosphoglycerate kinase: Pgk (139786838).
  3-Phospho-D-glyceroyl phosphate <=> D-Glyceraldehyde 3-phosphate. D-Glyceraldehyde 3-phosphate + Orthophosphate + NAD+ <=> 3-Phospho-D-glyceroyl phosphate + NADH + H+ (R01061, EC 1.2.1.12). Catalysed by glyceraldehyde 3-phosphate dehydrogenase (phosphorylating): 139774932.
  D-Glyceraldehyde 3-phosphate <=> Glycerone phosphate (R01015, EC 5.3.1.1). Catalysed by triosephosphate isomerase (TIM): Tpi (139783459).
  Acetate <=> Acetyl-CoA. ATP + Acetate + CoA <=> AMP + Diphosphate + Acetyl-CoA (R00235, EC 6.2.1.1). Catalysed by acetyl-CoA synthetase: Accoas (139771752).
  (2R)-3-Sulfolactate <=> 3-Sulfopyruvate. (2R)-3-Sulfolactate + NAD+ <=> 3-Sulfopyruvate + NADH + H+ (R07136, EC 1.1.1.37). Catalysed by malate dehydrogenase: Mdh2.
  3-Oxopropanoate <=> Acetyl-CoA. 3-Oxopropanoate + CoA + NAD+ <=> Acetyl-CoA + CO2 + NADH + H+ (R00705, EC 1.2.1.18, 1.2.1.27). Catalysed by malonate-semialdehyde dehydrogenase (acetylating) / methylmalonate-semialdehyde dehydrogenase: 139773638.
  3-Oxopropanoate <=> Acetyl-CoA. 3-Oxopropanoate + CoA + NADP+ <=> Acetyl-CoA + CO2 + NADPH + H+ (R00706, EC 1.2.1.18). Catalysed by malonate-semialdehyde dehydrogenase (acetylating) / methylmalonate-semialdehyde dehydrogenase: 139773638.
  Succinate <=> Succinyl-CoA. ITP + Succinate + CoA <=> IDP + Orthophosphate + Succinyl-CoA (R00727, EC 6.2.1.4). Catalysed by succinyl-CoA synthetase alpha subunit: Scsalpha1 (139778855); succinyl-CoA synthetase beta subunit: 139777637, Scsbetaa (139784563).
  Pyruvate <=> Phosphoenolpyruvate. ATP + Pyruvate <=> ADP + Phosphoenolpyruvate (R00200, EC 2.7.1.40). Catalysed by pyruvate kinase: 139781365.
  Pyruvate <=> Acetyl-CoA. Pyruvate + CoA + NAD+ <=> Acetyl-CoA + CO2 + NADH + H+ (R00209, EC 1.2.1.104). Catalysed by pyruvate dehydrogenase E1 component subunit beta: Pdhb (139770555); dihydrolipoyl dehydrogenase: 139786664.
  L-Glutamate <=> L-Glutamine. 2 L-Glutamate + NAD+ <=> L-Glutamine + 2-Oxoglutarate + NADH + H+ (R00093, EC 1.4.1.14). Catalysed by glutamate synthase (NADH): 139770115.
  L-Glutamate <=> 2-Oxoglutarate. L-Glutamate + NAD+ + H2O <=> 2-Oxoglutarate + Ammonia + NADH + H+ (R00243, EC 1.4.1.3). Catalysed by glutamate dehydrogenase (NAD(P)+): Gdh.
  2-Oxoglutarate <=> Succinyl-CoA. 2-Oxoglutarate + CoA + NAD+ <=> Succinyl-CoA + CO2 + NADH + H+ (R08549, EC 1.2.1.105). Catalysed by 2-oxoglutarate dehydrogenase E1 component: Nc73ef (139776680); dihydrolipoyl dehydrogenase: 139786664.
  L-Glutamate <=> 4-Aminobutanoate. L-Glutamate <=> 4-Aminobutanoate + CO2 (R00261, EC 4.1.1.15). Catalysed by glutamate decarboxylase: Gad1 (139777416).
  L-Glutamate <=> L-Glutamyl-tRNA(Glu). tRNA(Glu) + L-Glutamate + ATP <=> L-Glutamyl-tRNA(Glu) + Diphosphate + AMP (R05578, EC 6.1.1.17). Catalysed by glutamyl-tRNA synthetase: Glurs-m (139782073).
  5-Aminolevulinate <=> Porphobilinogen. 2 5-Aminolevulinate <=> Porphobilinogen + 2 H2O (R00036, EC 4.2.1.24). Catalysed by porphobilinogen synthase: Pbgs (139770122).
  Porphobilinogen <=> Hydroxymethylbilane. 4 Porphobilinogen + H2O <=> Hydroxymethylbilane + 4 Ammonia (R00084, EC 2.5.1.61). Catalysed by hydroxymethylbilane synthase: L(3)02640 (139772760).
  Isocitrate <=> 2-Oxoglutarate. Isocitrate + NAD+ <=> 2-Oxoglutarate + CO2 + NADH + H+ (R00709, EC 1.1.1.41). Catalysed by isocitrate dehydrogenase (NAD+): Idh3b (139777994), Idh3a (139780152), Idh3g (139785111).
  D-Ribose 5-phosphate <=> 5-Phospho-alpha-D-ribose 1-diphosphate. ATP + D-Ribose 5-phosphate <=> AMP + 5-Phospho-alpha-D-ribose 1-diphosphate (R01049, EC 2.7.6.1). Catalysed by ribose-phosphate pyrophosphokinase: Prps (139782328).
  2-Phospho-D-glycerate <=> 3-Phospho-D-glycerate (R01518, EC 5.4.2.11). Catalysed by 2,3-bisphosphoglycerate-dependent phosphoglycerate mutase: Pglym78 (139773229).
  4-Maleylacetoacetate <=> 4-Fumarylacetoacetate (R03181, EC 5.2.1.2). Catalysed by maleylacetoacetate isomerase: 139780284.
  S-(Hydroxymethyl)glutathione <=> S-Formylglutathione. S-(Hydroxymethyl)glutathione + NAD+ <=> S-Formylglutathione + NADH + H+ (R06983, EC 1.1.1.284). Catalysed by S-(hydroxymethyl)glutathione dehydrogenase / alcohol dehydrogenase: Fdh (139770176).
  Ammonia <=> L-Glutamine. ATP + L-Glutamate + Ammonia <=> ADP + Orthophosphate + L-Glutamine (R00253, EC 6.3.1.2). Catalysed by glutamine synthetase: 139777892.
  UDP-glucose <=> UDP-glucuronate. UDP-glucose + H2O + 2 NAD+ <=> UDP-glucuronate + 2 NADH + 2 H+ (R00286, EC 1.1.1.22). Catalysed by UDPglucose 6-dehydrogenase: Sgl (139777506).
  O-Phospho-L-serine <=> L-Serine. O-Phospho-L-serine + H2O <=> L-Serine + Orthophosphate (R00582, EC 3.1.3.3). Catalysed by phosphoserine phosphatase: Aay (139769462).
  Ethanol <=> Acetaldehyde. Ethanol + NAD+ <=> Acetaldehyde + NADH + H+ (R00754, EC 1.1.1.1). Catalysed by S-(hydroxymethyl)glutathione dehydrogenase / alcohol dehydrogenase: Fdh.
  beta-D-Glucose <=> beta-D-Glucose 6-phosphate. ATP + beta-D-Glucose <=> ADP + beta-D-Glucose 6-phosphate (R01600, EC 2.7.1.1). Catalysed by hexokinase: Hex-a (139775648), 139776355.
  alpha-D-Glucose <=> alpha-D-Glucose 6-phosphate. ATP + alpha-D-Glucose <=> ADP + alpha-D-Glucose 6-phosphate (R01786, EC 2.7.1.1). Catalysed by hexokinase: Hex-a, 139776355.
  D-Glucose 1-phosphate <=> alpha-D-Glucose 6-phosphate (R00959, EC 5.4.2.2). Catalysed by phosphoglucomutase: Pgm1 (139775680).
  trans-3-Chloro-2-propene-1-ol <=> trans-3-Chloroallyl aldehyde. trans-3-Chloro-2-propene-1-ol + NAD+ <=> trans-3-Chloroallyl aldehyde + NADH + H+ (R05233, EC 1.1.1.1). Catalysed by S-(hydroxymethyl)glutathione dehydrogenase / alcohol dehydrogenase: Fdh.
  cis-3-Chloro-2-propene-1-ol <=> cis-3-Chloroallyl aldehyde. cis-3-Chloro-2-propene-1-ol + NAD+ <=> cis-3-Chloroallyl aldehyde + NADH + H+ (R05234, EC 1.1.1.1). Catalysed by S-(hydroxymethyl)glutathione dehydrogenase / alcohol dehydrogenase: Fdh.
  1-Hydroxymethylnaphthalene <=> 1-Naphthaldehyde. 1-Hydroxymethylnaphthalene + NAD+ <=> 1-Naphthaldehyde + NADH + H+ (R06917, EC 1.1.1.1). Catalysed by S-(hydroxymethyl)glutathione dehydrogenase / alcohol dehydrogenase: Fdh.
  (2-Naphthyl)methanol <=> 2-Naphthaldehyde. (2-Naphthyl)methanol + NAD+ <=> 2-Naphthaldehyde + NADH + H+ (R06927, EC 1.1.1.1). Catalysed by S-(hydroxymethyl)glutathione dehydrogenase / alcohol dehydrogenase: Fdh.
